# Microbial metabolism in diverse environments - Amygdalobacter indicium
KEGG pathway aim01120
Organism: Amygdalobacter indicium (Prokaryotes > Bacteria > Clostridia > Amygdalobacter)
Genes are placed on KEGG's reference pathway by orthology. The organism may not use every step.
Only part of this genome's gene assignments is listed here.
Class: Pathway map

[Phosphate acetyltransferase-acetate kinase pathway, acetyl-CoA => acetate (module M00579, complete in this genome)]
1) Acetyl-CoA <=> Acetyl phosphate. Acetyl-CoA + Orthophosphate <=> CoA + Acetyl phosphate (R00230, EC 2.3.1.8). Catalysed by phosphate acetyltransferase: pta (PYS61_02260).
2) Acetyl phosphate <=> Acetate. ATP + Acetate <=> ADP + Acetyl phosphate (R00315, EC 2.7.2.1). Catalysed by acetate kinase: PYS61_02265.

[Reductive pentose phosphate cycle (Calvin cycle) (module M00165, partly present)]
1) CO2 + D-Ribulose 1,5-bisphosphate <=> 3-Phospho-D-glycerate. Reaction R00024.
2) 3-Phospho-D-glycerate <=> 3-Phospho-D-glyceroyl phosphate. ATP + 3-Phospho-D-glycerate <=> ADP + 3-Phospho-D-glyceroyl phosphate (R01512, EC 2.7.2.3). Catalysed by phosphoglycerate kinase: tpiA (PYS61_00090).
3) 3-Phospho-D-glyceroyl phosphate <=> D-Glyceraldehyde 3-phosphate. D-Glyceraldehyde 3-phosphate + Orthophosphate + NAD+ <=> 3-Phospho-D-glyceroyl phosphate + NADH + H+ (R01061, EC 1.2.1.12). Catalysed by glyceraldehyde 3-phosphate dehydrogenase (phosphorylating): gap (PYS61_03850).
4) D-Glyceraldehyde 3-phosphate <=> Glycerone phosphate (R01015, EC 5.3.1.1). Catalysed by triosephosphate isomerase (TIM): tpiA.
5) D-Glyceraldehyde 3-phosphate + Glycerone phosphate <=> D-Fructose 1,6-bisphosphate. D-Fructose 1,6-bisphosphate <=> Glycerone phosphate + D-Glyceraldehyde 3-phosphate (R01068, EC 4.1.2.13). Catalysed by fructose-bisphosphate aldolase, class II: PYS61_00415.
6) D-Fructose 1,6-bisphosphate <=> D-Fructose 6-phosphate. Reaction R00762.
7) D-Fructose 6-phosphate + D-Glyceraldehyde 3-phosphate <=> D-Erythrose 4-phosphate + D-Xylulose 5-phosphate (R01067, EC 2.2.1.1). Catalysed by transketolase: PYS61_06015.
8) D-Erythrose 4-phosphate + Glycerone phosphate <=> Sedoheptulose 1,7-bisphosphate. Sedoheptulose 1,7-bisphosphate <=> Glycerone phosphate + D-Erythrose 4-phosphate (R01829, EC 4.1.2.13). Catalysed by fructose-bisphosphate aldolase, class II: PYS61_00415.
9) From the product of step 7: D-Erythrose 4-phosphate + D-Fructose 6-phosphate <=> Sedoheptulose 7-phosphate + D-Glyceraldehyde 3-phosphate. Reaction R08575.
10) From the product of step 8: Sedoheptulose 1,7-bisphosphate <=> Sedoheptulose 7-phosphate. Reaction R01845.
11) Sedoheptulose 7-phosphate + D-Glyceraldehyde 3-phosphate <=> D-Ribose 5-phosphate + D-Xylulose 5-phosphate (R01641, EC 2.2.1.1). Catalysed by transketolase: PYS61_06015.
12) D-Ribose 5-phosphate <=> D-Ribulose 5-phosphate (R01056, EC 5.3.1.6). Catalysed by ribose 5-phosphate isomerase B: rpiB (PYS61_00825), rpiB (PYS61_01830).
13) From the product of step 11: D-Xylulose 5-phosphate <=> D-Ribulose 5-phosphate. D-Ribulose 5-phosphate <=> D-Xylulose 5-phosphate (R01529, EC 5.1.3.1). Catalysed by ribulose-phosphate 3-epimerase: rpe (PYS61_05320).
14) D-Ribulose 5-phosphate <=> D-Ribulose 1,5-bisphosphate. Reaction R01523.

[Pentose phosphate pathway (Pentose phosphate cycle) (module M00004, partly present)]
1) beta-D-Glucose 6-phosphate <=> D-Glucono-1,5-lactone 6-phosphate. Reaction R02736 or R10907.
2) D-Glucono-1,5-lactone 6-phosphate <=> 6-Phospho-D-gluconate. Reaction R02035.
3) 6-Phospho-D-gluconate <=> D-Ribulose 5-phosphate. Reaction R01528 or R10221.
4) D-Ribulose 5-phosphate <=> D-Xylulose 5-phosphate. Reaction R01529 (rpe), as in step 13 of module M00165.
5) From the product of step 3: D-Ribulose 5-phosphate <=> D-Ribose 5-phosphate. Reaction R01056 (rpiB), as in step 12 of module M00165.
6) D-Ribose 5-phosphate + D-Xylulose 5-phosphate <=> Sedoheptulose 7-phosphate + D-Glyceraldehyde 3-phosphate. Reaction R01641 (PYS61_06015), as in step 11 of module M00165.
7) Sedoheptulose 7-phosphate + D-Glyceraldehyde 3-phosphate <=> D-Erythrose 4-phosphate + D-Fructose 6-phosphate. Reaction R08575.
8) D-Erythrose 4-phosphate + D-Xylulose 5-phosphate <=> D-Fructose 6-phosphate + D-Glyceraldehyde 3-phosphate. Reaction R01067 (PYS61_06015), as in step 7 of module M00165.
9) D-Fructose 6-phosphate <=> alpha-D-Glucose 6-phosphate. alpha-D-Glucose 6-phosphate <=> D-Fructose 6-phosphate (R13199, EC 5.3.1.9). Catalysed by glucose-6-phosphate isomerase: PYS61_05585.
10) alpha-D-Glucose 6-phosphate <=> beta-D-Glucose 6-phosphate (R02739, EC 5.3.1.9). Catalysed by glucose-6-phosphate isomerase: PYS61_05585.

[Semi-phosphorylative Entner-Doudoroff pathway, gluconate => glycerate-3P (module M00308, partly present)]
1) D-Gluconic acid <=> 2-Dehydro-3-deoxy-D-gluconate. Reaction R01538.
2) 2-Dehydro-3-deoxy-D-gluconate <=> 2-Dehydro-3-deoxy-6-phospho-D-gluconate. ATP + 2-Dehydro-3-deoxy-D-gluconate <=> ADP + 2-Dehydro-3-deoxy-6-phospho-D-gluconate (R01541, EC 2.7.1.45). Catalysed by 2-dehydro-3-deoxygluconokinase: PYS61_00970.
3) 2-Dehydro-3-deoxy-6-phospho-D-gluconate <=> D-Glyceraldehyde 3-phosphate + Pyruvate (R05605, EC 4.1.2.14). Catalysed by 2-dehydro-3-deoxyphosphogluconate aldolase / (4S)-4-hydroxy-2-oxoglutarate aldolase: eda (PYS61_00975).
4) D-Glyceraldehyde 3-phosphate <=> 3-Phospho-D-glyceroyl phosphate. Reaction R01061 (gap), as in step 3 of module M00165.
5) 3-Phospho-D-glyceroyl phosphate <=> 3-Phospho-D-glycerate. Reaction R01512 (tpiA), as in step 2 of module M00165.

[Further reactions]
* Fumarate <=> (S)-Malate. (S)-Malate <=> Fumarate + H2O (R01082, EC 4.2.1.2). Catalysed by fumarate hydratase, class II: PYS61_04285.
* Acetaldehyde <=> Acetyl-CoA. Acetaldehyde + CoA + NAD+ <=> Acetyl-CoA + NADH + H+ (R00228, EC 1.2.1.10). Catalysed by acetaldehyde dehydrogenase / alcohol dehydrogenase: adhE (PYS61_03795).
* Acetyl-CoA <=> Pyruvate. 2 Reduced ferredoxin + Acetyl-CoA + CO2 + 2 H+ <=> 2 Oxidized ferredoxin + Pyruvate + CoA (R01196, EC 1.2.7.1). Catalysed by pyruvate-ferredoxin/flavodoxin oxidoreductase: nifJ (PYS61_00085).
* Acetyl-CoA <=> Pyruvate. Pyruvate + CoA + Oxidized flavodoxin <=> Acetyl-CoA + CO2 + Reduced flavodoxin (R10866, EC 1.2.8.1). Catalysed by pyruvate-ferredoxin/flavodoxin oxidoreductase: nifJ.
* Pyruvate <=> Phosphoenolpyruvate. ATP + Pyruvate + Orthophosphate <=> AMP + Phosphoenolpyruvate + Diphosphate (R00206, EC 2.7.9.1). Catalysed by pyruvate, orthophosphate dikinase: ppdK (PYS61_03780).
* Glycine <=> L-Serine. 5,10-Methylenetetrahydrofolate + Glycine + H2O <=> Tetrahydrofolate + L-Serine (R00945, EC 2.1.2.1). Catalysed by glycine hydroxymethyltransferase: PYS61_02840.
* D-Glycerate <=> 2-Phospho-D-glycerate. D-Glycerate + ATP <=> 2-Phospho-D-glycerate + ADP (R08572, EC 2.7.1.165). Catalysed by glycerate 2-kinase: PYS61_00720.
* 2-Phospho-D-glycerate <=> Phosphoenolpyruvate. 2-Phospho-D-glycerate <=> Phosphoenolpyruvate + H2O (R00658, EC 4.2.1.11). Catalysed by enolase 1/2/3: eno (PYS61_01415).
* Formate + Tetrahydrofolate <=> 10-Formyltetrahydrofolate. Tetrahydrofolate + Formate + ATP <=> ADP + Orthophosphate + 10-Formyltetrahydrofolate (R00943, EC 6.3.4.3). Catalysed by formate--tetrahydrofolate ligase: PYS61_04310.
* 10-Formyltetrahydrofolate <=> 5,10-Methenyltetrahydrofolate. 5,10-Methenyltetrahydrofolate + H2O <=> 10-Formyltetrahydrofolate + H+ (R01655, EC 3.5.4.9). Catalysed by methylenetetrahydrofolate dehydrogenase (NADP+) / methenyltetrahydrofolate cyclohydrolase: PYS61_04710.
* 5,10-Methenyltetrahydrofolate <=> 5,10-Methylenetetrahydrofolate. 5,10-Methylenetetrahydrofolate + NADP+ <=> 5,10-Methenyltetrahydrofolate + NADPH (R01220, EC 1.5.1.5). Catalysed by methylenetetrahydrofolate dehydrogenase (NADP+) / methenyltetrahydrofolate cyclohydrolase: PYS61_04710.
* D-Fructose 6-phosphate <=> D-Fructose 1,6-bisphosphate. ATP + D-Fructose 6-phosphate <=> ADP + D-Fructose 1,6-bisphosphate (R00756, EC 2.7.1.11). Catalysed by 6-phosphofructokinase 1: pfkA (PYS61_05285); ATP-dependent phosphofructokinase / diphosphate-dependent phosphofructokinase: PYS61_02085.
* Ethylene glycol <=> Glycolaldehyde. Ethylene glycol + NAD+ <=> Glycolaldehyde + NADH + H+ (R01781, EC 1.1.1.77). Catalysed by lactaldehyde reductase: fucO (PYS61_04110).
* Pyruvate <=> Phosphoenolpyruvate. ATP + Pyruvate <=> ADP + Phosphoenolpyruvate (R00200, EC 2.7.1.40). Catalysed by pyruvate kinase: pyk (PYS61_03675).
* Pyruvate <=> Acetyl-CoA. Acetyl-CoA + Formate <=> CoA + Pyruvate (R00212, EC 2.3.1.54). Catalysed by formate C-acetyltransferase: pflB (PYS61_04095).
* L-Glutamate <=> L-Glutamyl-tRNA(Glu). tRNA(Glu) + L-Glutamate + ATP <=> L-Glutamyl-tRNA(Glu) + Diphosphate + AMP (R05578, EC 6.1.1.17). Catalysed by glutamyl-tRNA synthetase: gltX (PYS61_02325).
* 3-Phospho-D-glycerate <=> 3-Phosphonooxypyruvate. 3-Phospho-D-glycerate + NAD+ <=> 3-Phosphonooxypyruvate + NADH + H+ (R01513, EC 1.1.1.95). Catalysed by D-3-phosphoglycerate dehydrogenase / 2-oxoglutarate reductase: PYS61_00980.
* Glycerone phosphate <=> Methylglyoxal. Glycerone phosphate <=> Methylglyoxal + Orthophosphate (R01016, EC 4.2.3.3). Catalysed by methylglyoxal synthase: PYS61_05745.
* D-Fructose 6-phosphate <=> D-Fructose 1,6-bisphosphate. Diphosphate + D-Fructose 6-phosphate <=> Orthophosphate + D-Fructose 1,6-bisphosphate (R00764, EC 2.7.1.90). Catalysed by ATP-dependent phosphofructokinase / diphosphate-dependent phosphofructokinase: PYS61_02085.
* D-Ribose 5-phosphate <=> 5-Phospho-alpha-D-ribose 1-diphosphate. ATP + D-Ribose 5-phosphate <=> AMP + 5-Phospho-alpha-D-ribose 1-diphosphate (R01049, EC 2.7.6.1). Catalysed by ribose-phosphate pyrophosphokinase: PYS61_05780, prs (PYS61_05785).
* Glutaconyl-1-CoA <=> Crotonoyl-CoA. Glutaconyl-1-CoA <=> Crotonoyl-CoA + CO2 (R03028, EC 1.3.8.6, 7.2.4.5). Catalysed by carboxybiotin decarboxylase: PYS61_02780.
* L-Serine <=> 5,10-Methylenetetrahydromethanopterin. L-Serine + 5,6,7,8-Tetrahydromethanopterin <=> 5,10-Methylenetetrahydromethanopterin + Glycine + H2O (R09099, EC 2.1.2.1). Catalysed by glycine hydroxymethyltransferase: PYS61_02840.
* 2-Phospho-D-glycerate <=> 3-Phospho-D-glycerate (R01518, EC 5.4.2.11). Catalysed by 2,3-bisphosphoglycerate-dependent phosphoglycerate mutase: gpmA (PYS61_01875).
* alpha-D-Glucose 6-phosphate <=> beta-D-Fructose 6-phosphate (R02740, EC 5.3.1.9). Catalysed by glucose-6-phosphate isomerase: PYS61_05585.
* 2-Dehydro-3-deoxy-D-gluconate <=> (4S)-4,6-Dihydroxy-2,5-dioxohexanoate. 2-Dehydro-3-deoxy-D-gluconate + NAD+ <=> (4S)-4,6-Dihydroxy-2,5-dioxohexanoate + NADH + H+ (R01542, EC 1.1.1.127). Catalysed by 2-dehydro-3-deoxy-D-gluconate 5-dehydrogenase: PYS61_00985.
* Ammonia <=> L-Glutamine. ATP + L-Glutamate + Ammonia <=> ADP + Orthophosphate + L-Glutamine (R00253, EC 6.3.1.2). Catalysed by glutamine synthetase: glnA (PYS61_06155).
* 3'-Phosphoadenylyl sulfate <=> Adenylyl sulfate. 3'-Phosphoadenylyl sulfate + H2O <=> Adenylyl sulfate + Orthophosphate (R00508, EC 3.1.3.7). Catalysed by bifunctional oligoribonuclease and PAP phosphatase NrnA: PYS61_01720.
* Carbamoyl phosphate <=> Ammonia + CO2. ATP + Ammonia + HCO3- <=> ADP + Carbamoyl phosphate + H2O (R00150, EC 2.7.2.2). Catalysed by carbamate kinase: arcC (PYS61_03930).
* (R)-Lactate <=> Pyruvate. (R)-Lactate + NAD+ <=> Pyruvate + NADH + H+ (R00704, EC 1.1.1.28). Catalysed by D-lactate dehydrogenase: PYS61_02110.
* Ethanol <=> Acetaldehyde. Ethanol + NAD+ <=> Acetaldehyde + NADH + H+ (R00754, EC 1.1.1.1). Catalysed by acetaldehyde dehydrogenase / alcohol dehydrogenase: adhE.
* D-Fructose 1-phosphate <=> Glycerone phosphate. D-Fructose 1-phosphate <=> Glycerone phosphate + D-Glyceraldehyde (R02568, EC 4.1.2.13). Catalysed by fructose-bisphosphate aldolase, class II: PYS61_00415.
* alpha-D-Glucose <=> beta-D-Glucose (R01602, EC 5.1.3.3). Catalysed by aldose 1-epimerase: PYS61_04950.
* beta-D-Glucose <=> beta-D-Glucose 6-phosphate. ATP + beta-D-Glucose <=> ADP + beta-D-Glucose 6-phosphate (R01600, EC 2.7.1.1). Catalysed by hexokinase: PYS61_05460.
* alpha-D-Glucose <=> alpha-D-Glucose 6-phosphate. ATP + alpha-D-Glucose <=> ADP + alpha-D-Glucose 6-phosphate (R01786, EC 2.7.1.1). Catalysed by hexokinase: PYS61_05460.
* D-Glucose 1-phosphate <=> alpha-D-Glucose 6-phosphate (R00959, EC 5.4.2.2). Catalysed by phosphoglucomutase: PYS61_05300, PYS61_06115.
* Butanal <=> Butanoyl-CoA. Butanal + CoA + NAD+ <=> Butanoyl-CoA + NADH + H+ (R01172, EC 1.2.1.10). Catalysed by acetaldehyde dehydrogenase / alcohol dehydrogenase: adhE.
* L-Rhamnulose <=> L-Rhamnulose 1-phosphate. ATP + L-Rhamnulose <=> ADP + L-Rhamnulose 1-phosphate (R03014, EC 2.7.1.5). Catalysed by rhamnulokinase: PYS61_00565.
* L-Fucose <=> L-Fuculose (R03163, EC 5.3.1.25, 5.3.1.3). Catalysed by L-fucose/D-arabinose isomerase: PYS61_00560.
* L-Fuculose 1-phosphate <=> (S)-Lactaldehyde + Glycerone phosphate. L-Fuculose 1-phosphate <=> Glycerone phosphate + (S)-Lactaldehyde (R02262, EC 4.1.2.17). Catalysed by L-fuculose-phosphate aldolase: PYS61_00555, PYS61_03095.
* D-Allose <=> D-Allose 6-phosphate. ATP + D-Allose <=> ADP + D-Allose 6-phosphate (R03576, EC 2.7.1.55). Catalysed by allose kinase: alsK (PYS61_00830).
* D-Allose 6-phosphate <=> D-Allulose 6-phosphate (R09030, EC 5.3.1.6). Catalysed by ribose 5-phosphate isomerase B: rpiB.
* D-Allulose 6-phosphate <=> D-Fructose 6-phosphate (R09031, EC 5.1.3.-). Catalysed by D-allulose-6-phosphate 3-epimerase: alsE (PYS61_00835).
* trans-3-Chloro-2-propene-1-ol <=> trans-3-Chloroallyl aldehyde. trans-3-Chloro-2-propene-1-ol + NAD+ <=> trans-3-Chloroallyl aldehyde + NADH + H+ (R05233, EC 1.1.1.1). Catalysed by acetaldehyde dehydrogenase / alcohol dehydrogenase: adhE.
* cis-3-Chloro-2-propene-1-ol <=> cis-3-Chloroallyl aldehyde. cis-3-Chloro-2-propene-1-ol + NAD+ <=> cis-3-Chloroallyl aldehyde + NADH + H+ (R05234, EC 1.1.1.1). Catalysed by acetaldehyde dehydrogenase / alcohol dehydrogenase: adhE.
* 1-Hydroxymethylnaphthalene <=> 1-Naphthaldehyde. 1-Hydroxymethylnaphthalene + NAD+ <=> 1-Naphthaldehyde + NADH + H+ (R06917, EC 1.1.1.1). Catalysed by acetaldehyde dehydrogenase / alcohol dehydrogenase: adhE.
* (2-Naphthyl)methanol <=> 2-Naphthaldehyde. (2-Naphthyl)methanol + NAD+ <=> 2-Naphthaldehyde + NADH + H+ (R06927, EC 1.1.1.1). Catalysed by acetaldehyde dehydrogenase / alcohol dehydrogenase: adhE.

[Other genes on the map]
* kduI (PYS61_00990): 5-dehydro-4-deoxy-D-glucuronate isomerase [K01815; EC 5.3.1.17]
* PYS61_00535: RbsD\/FucU domain-containing protein [K02431; EC 5.1.3.29]

[Modules complete in this genome]
* Phosphate acetyltransferase-acetate kinase pathway, acetyl-CoA => acetate (M00579)
